# Mismatch repair - Stutzerimonas stutzeri RCH2
KEGG pathway psh03430
Organism: Stutzerimonas stutzeri RCH2 (Prokaryotes > Bacteria > other Gammaproteobacteria > Stutzerimonas)
Derived from the reference map by orthology, which does not show that the pathway is active here.
Class: Genetic Information Processing > Replication and repair

DNA mismatch repair (MMR) is a highly conserved biological pathway that plays a key role in maintaining genomic stability. MMR corrects DNA mismatches generated during DNA replication, thereby preventing mutations from becoming permanent in dividing cells. MMR also suppresses homologous recombination and was recently shown to play a role in DNA damage signaling. Defects in MMR are associated with genome-wide instability, predisposition to certain types of cancer including HNPCC, resistance to certain chemotherapeutic agents, and abnormalities in meiosis and sterility in mammalian systems. The Escherichia coli MMR pathway has been extensively studied and is well characterized. In E. coli, the mismatch-activated MutS-MutL-ATP complex licenses MutH to incise the nearest unmethylated GATC sequence. UvrD and an exonuclease generate a gap. This gap is filled by pol III and DNA ligase. The GATC sites are then methylated by Dam. Several human MMR proteins have been identified based on their homology to E. coli MMR proteins. These include human homologs of MutS and MutL. Although E. coli MutS and MutL proteins are homodimers, human MutS and MutL homologs are heterodimers. The role of hemimethylated dGATC sites as a signal for strand discrimination is not conserved from E. coli to human. Human MMR is presumed to be nick-directed in vivo, and is thought to discriminate daughter and template strands using a strand-specific nick.

## Genes
Psest_2875: DNA mismatch repair protein MutS [K03555]
Psest_0681: DNA mismatch repair protein MutL [K03572]
Psest_4098: DNA/RNA helicase, superfamily I [K03657; EC 5.6.2.4]
Psest_0627: DNA/RNA helicase, superfamily I [K03657; EC 5.6.2.4]
Psest_3180: exonuclease I [K01141; EC 3.1.11.1]
Psest_1284: Exodeoxyribonuclease VII large subunit [K03601; EC 3.1.11.6]
Psest_0643: Exodeoxyribonuclease VII small subunit [K03602; EC 3.1.11.6]
Psest_1544: single-stranded-DNA-specific exonuclease RecJ [K07462; EC 3.1.-.-]
Psest_3574: single stranded DNA-binding protein [K03111]
Psest_2827: DNA-directed DNA polymerase III PolC [K02337; EC 2.7.7.7]
Psest_0003: DNA polymerase III, beta subunit [K02338; EC 2.7.7.7]
Psest_2547: DNA polymerase III, subunit gamma/tau [K02343; EC 2.7.7.7]
Psest_0523: DNA polymerase III, delta subunit [K02340; EC 2.7.7.7]
Psest_1694: DNA polymerase III, delta prime subunit [K02341; EC 2.7.7.7]
Psest_0349: DNA polymerase III, alpha subunit (gram-positive type) [K02342; EC 2.7.7.7]
Psest_2074: DNA polymerase III, epsilon subunit [K02342; EC 2.7.7.7]
Psest_1234: DNA polymerase III, chi subunit [K02339; EC 2.7.7.7]
Psest_0318: NAD-dependent DNA ligase [K01972; EC 6.5.1.2]
Psest_2508: DNA ligase, NAD-dependent [K01972; EC 6.5.1.2]
